Styrene degradation - Alteromonas macleodii Balearic Sea AD45
KEGG pathway amb00643
Organism: Alteromonas macleodii Balearic Sea AD45 (Prokaryotes > Bacteria > other Gammaproteobacteria > Alteromonas)
The steps and any description are KEGG's general ones. This genome's genes are matched to them by orthology.
Class: Metabolism > Xenobiotics biodegradation and metabolism

## Reactions
  Homogentisate => 4-Maleylacetoacetate. Homogentisate + Oxygen <=> 4-Maleylacetoacetate (R02519, EC 1.13.11.5). Catalysed by homogentisate 1,2-dioxygenase: AMBAS45_07385.
  4-Maleylacetoacetate <=> 4-Fumarylacetoacetate (R03181, EC 5.2.1.2). Catalysed by maleylacetoacetate isomerase: AMBAS45_05380.
  4-Fumarylacetoacetate => Fumarate + Acetoacetate. Acetoacetate + Fumarate <=> 4-Fumarylacetoacetate + H2O (R01364, EC 3.7.1.2). Catalysed by fumarylacetoacetate (FAA) hydrolase: AMBAS45_05375.
  Acrylamide => Acrylic acid. Acrylic acid + Ammonia <=> Acrylamide + H2O (R05551, EC 3.5.1.4). Catalysed by amidase: AMBAS45_07790, AMBAS45_19065.
  2-Phenylacetamide => Phenylacetic acid. 2-Phenylacetamide + H2O <=> Phenylacetic acid + Ammonia (R02540, EC 3.5.1.4). Catalysed by amidase: AMBAS45_07790, AMBAS45_19065.
